One subsystem of KBase model GCF_001281045.1, a genome-scale metabolic model of Spiroplasma cantharicola: 7 reactions and 3 genes.
The model file names no subsystems; reactions are grouped by the subsystem or pathway that their identifiers have in BiGG, VMH, KEGG or MetaCyc, so a group may be only a fragment of its pathway.

- H2O + 5-Methylthioadenosine <-> Adenine + 5-Methylthio-D-ribose in the cytosol. Methylthioadenosine methylthioribohydrolase (EC 3.2.2.16, 3.2.2.9), encoded by SCANT_RS01955.
- H2O + S-Adenosyl-homocysteine <-> Adenine + S-Ribosylhomocysteine in the cytosol. S-Adenosyl-L-homocysteine homocysteinylribohydrolase (EC 3.2.2.9), encoded by SCANT_RS01955.
- Homocysteine + 5-Methyltetrahydrofolate -> L-Methionine + Tetrahydrofolate in the cytosol. 5-Methyltetrahydrofolate:L-homocysteine S-methyltransferase (EC 2.1.1.13), no gene assigned.
- H2O + ATP + L-Methionine -> Phosphate + PPi + S-Adenosyl-L-methionine + H+ in the cytosol. ATP:L-methionine S-adenosyltransferase (EC 2.5.1.6), encoded by SCANT_RS04195.
- H2O + L-Methionine + trdox <-> L-Methionine S-oxide + trdrd in the cytosol. L-methionine:oxidized-thioredoxin S-oxidoreductase (EC 1.8.4.13, 1.8.4.14), encoded by SCANT_RS02850.
- NH3 + Pyruvate + H+ + H2S -> H2O + L-Cysteine in the cytosol. L-Cysteine hydrogen-sulfide-lyase (deaminating; pyruvate-forming) (EC 4.1.99.1, 4.4.1.1, 4.4.1.28), no gene assigned.
- H+ + 5-Methylthioadenosine + 1-Aminocyclopropane-1-carboxylate -> S-Adenosyl-L-methionine in the cytosol. S-adenosyl-L-methionine methylthioadenosine-lyase (1-aminocyclopropane-1-carboxylate-forming) (EC 4.4.1.14), no gene assigned.

Subsystem: Cysteine and methionine metabolism